Path2Models BMID000000141121: Naphthalene degradation
Organism: Klebsiella variicola (strain At-22)
2 reactions and 3 genes.
The model assigns no subsystems; reactions are grouped by the KEGG pathway of their KEGG reaction, so a group may be only a fragment of its pathway. Arrows are two-way because the pipeline did not curate directions.

- H(+) + NADH(2-) + 1-naphthaldehyde <=> (1-naphthyl)methanol + NAD(+) in the intracellular. 1-hydroxymethylnaphthalene:NAD+ oxidoreductase (EC 1.1.1.1), encoded by Kvar_1983 or Kvar_2351 or Kvar_2451.
- H(+) + NADH(2-) + 2-naphthaldehyde <=> (2-naphthyl)methanol + NAD(+) in the intracellular. (2-naphthyl)methanol:NAD+ oxidoreductase (EC 1.1.1.1, 1.1.1.90), encoded by Kvar_1983 or Kvar_2351 or Kvar_2451.

Genes: Kvar_1983, Kvar_2351, Kvar_2451